One subsystem of Recon205_20150128 (opencobra/cobratoolbox), a genome-scale metabolic model of Homo sapiens: 2071 reactions and 271 genes (part 5 of 15).

514. Y+LAT2 Utilized transport
   Sodium [extracellular space] + L-alanine [extracellular space] + Glycine [cytosol] → Sodium [cytosol] + L-alanine [cytosol] + Glycine [extracellular space]
   Genes: SLC7A6
   Evidence: PMID 14770309, 14770310

515. Y+LAT2 Utilized transport
   Sodium [extracellular space] + L-alanine [cytosol] + L-tryptophan [extracellular space] → Sodium [cytosol] + L-alanine [extracellular space] + L-tryptophan [cytosol]
   Genes: SLC7A6
   Evidence: PMID 14770309, 14770310

516. Y+LAT2 Utilized transport
   Sodium [extracellular space] + L-alanine [extracellular space] + L-methionine [cytosol] → Sodium [cytosol] + L-alanine [cytosol] + L-methionine [extracellular space]
   Genes: SLC7A6
   Evidence: PMID 14770309, 14770310

517. Y+LAT2 Utilized transport
   Sodium [extracellular space] + L-alanine [cytosol] + L-phenylalanine [extracellular space] → Sodium [cytosol] + L-alanine [extracellular space] + L-phenylalanine [cytosol]
   Genes: SLC7A6
   Evidence: PMID 14770309, 14770310

518. Y+LAT2 Utilized transport
   Sodium [extracellular space] + L-alanine [extracellular space] + L-tryptophan [cytosol] → Sodium [cytosol] + L-alanine [cytosol] + L-tryptophan [extracellular space]
   Genes: SLC7A6
   Evidence: PMID 14770309, 14770310

519. Y+LAT2 Utilized transport
   Sodium [extracellular space] + L-alanine [cytosol] + L-tyrosine [extracellular space] → Sodium [cytosol] + L-alanine [extracellular space] + L-tyrosine [cytosol]
   Genes: SLC7A6
   Evidence: PMID 14770309, 14770310

520. Y+LAT2 Utilized transport
   Sodium [extracellular space] + L-alanine [extracellular space] + L-phenylalanine [cytosol] → Sodium [cytosol] + L-alanine [cytosol] + L-phenylalanine [extracellular space]
   Genes: SLC7A6
   Evidence: PMID 14770309, 14770310

521. Y+LAT2 Utilized transport
   Sodium [extracellular space] + L-alanine [cytosol] + L-leucine [extracellular space] → Sodium [cytosol] + L-alanine [extracellular space] + L-leucine [cytosol]
   Genes: SLC7A6
   Evidence: PMID 14770309, 14770310

522. Y+LAT2 Utilized transport
   Sodium [extracellular space] + L-alanine [extracellular space] + L-tyrosine [cytosol] → Sodium [cytosol] + L-alanine [cytosol] + L-tyrosine [extracellular space]
   Genes: SLC7A6
   Evidence: PMID 14770309, 14770310

523. Y+LAT2 Utilized transport
   Sodium [extracellular space] + L-alanine [cytosol] + L-proline [extracellular space] → Sodium [cytosol] + L-alanine [extracellular space] + L-proline [cytosol]
   Genes: SLC7A6
   Evidence: PMID 14770309, 14770310

524. Y+LAT2 Utilized transport
   Sodium [extracellular space] + L-alanine [extracellular space] + L-leucine [cytosol] → Sodium [cytosol] + L-alanine [cytosol] + L-leucine [extracellular space]
   Genes: SLC7A6
   Evidence: PMID 14770309, 14770310

525. Y+LAT2 Utilized transport
   Sodium [extracellular space] + L-alanine [cytosol] + L-valine [extracellular space] → Sodium [cytosol] + L-alanine [extracellular space] + L-valine [cytosol]
   Genes: SLC7A6
   Evidence: PMID 14770309, 14770310

526. Y+LAT2 Utilized transport
   Sodium [extracellular space] + L-alanine [extracellular space] + L-proline [cytosol] → Sodium [cytosol] + L-alanine [cytosol] + L-proline [extracellular space]
   Genes: SLC7A6
   Evidence: PMID 14770309, 14770310

527. Y+LAT2 Utilized transport
   Sodium [extracellular space] + L-alanine [cytosol] + L-homoserine [extracellular space] → Sodium [cytosol] + L-alanine [extracellular space] + L-homoserine [cytosol]
   Genes: SLC7A6
   Evidence: PMID 14770309, 14770310

528. Y+LAT2 Utilized transport
   Sodium [extracellular space] + L-alanine [extracellular space] + L-valine [cytosol] → Sodium [cytosol] + L-alanine [cytosol] + L-valine [extracellular space]
   Genes: SLC7A6
   Evidence: PMID 14770309, 14770310

529. Y+LAT2 Utilized transport
   Sodium [extracellular space] + L-alanine [cytosol] + L-isoleucine [extracellular space] → Sodium [cytosol] + L-alanine [extracellular space] + L-isoleucine [cytosol]
   Genes: SLC7A6
   Evidence: PMID 14770309, 14770310

530. Y+LAT2 Utilized transport
   Sodium [extracellular space] + L-alanine [extracellular space] + L-homoserine [cytosol] → Sodium [cytosol] + L-alanine [cytosol] + L-homoserine [extracellular space]
   Genes: SLC7A6
   Evidence: PMID 14770309, 14770310

531. Amino Acid-Polyamine-Organocation (APC) TCDB:2.A.3.8.15
   L-alanine [cytosol] + L-lysinium(1+) [extracellular space] → L-alanine [extracellular space] + L-lysinium(1+) [cytosol]
   Genes: SLC7A9
   Evidence: PMID 14770309, 14770310

532. Y+LAT2 Utilized transport
   Sodium [extracellular space] + L-alanine [extracellular space] + L-isoleucine [cytosol] → Sodium [cytosol] + L-alanine [cytosol] + L-isoleucine [extracellular space]
   Genes: SLC7A6
   Evidence: PMID 14770309, 14770310

533. Amino Acid-Polyamine-Organocation (APC) TCDB:2.A.3.8.15
   L-alanine [cytosol] + L-argininium(1+) [extracellular space] → L-alanine [extracellular space] + L-argininium(1+) [cytosol]
   Genes: SLC7A9
   Evidence: PMID 14770309, 14770310

534. Y+LAT2 Utilized transport
   Sodium [extracellular space] + L-alanine [extracellular space] + L-lysinium(1+) [cytosol] → Sodium [cytosol] + L-alanine [cytosol] + L-lysinium(1+) [extracellular space]
   Genes: SLC7A6
   Evidence: PMID 14770309, 14770310

535. Amino Acid-Polyamine-Organocation (APC) TCDB:2.A.3.8.15
   L-alanine [cytosol] + L-histidine [extracellular space] → L-alanine [extracellular space] + L-histidine [cytosol]
   Genes: SLC7A9
   Evidence: PMID 14770309, 14770310

536. Y+LAT2 Utilized transport
   Sodium [extracellular space] + L-alanine [extracellular space] + L-argininium(1+) [cytosol] → Sodium [cytosol] + L-alanine [cytosol] + L-argininium(1+) [extracellular space]
   Genes: SLC7A6
   Evidence: PMID 14770309, 14770310

537. Amino Acid-Polyamine-Organocation (APC) TCDB:2.A.3.8.15
   L-alanine [cytosol] + L-citrulline [extracellular space] → L-alanine [extracellular space] + L-citrulline [cytosol]
   Genes: SLC7A9
   Evidence: PMID 14770309, 14770310

538. Y+LAT2 Utilized transport
   Sodium [extracellular space] + Ornithine [cytosol] + L-alanine [extracellular space] → Sodium [cytosol] + L-alanine [cytosol] + Ornithine [extracellular space]
   Genes: SLC7A6
   Evidence: PMID 14770309, 14770310

539. Hydrolysis of Alanylalanine
   Water + D-Alanyl-D-alanine ⇌ 2 L-alanine  (cytosol)
   Genes: CNDP1 or CNDP2
   Evidence: PMID 6993048, 4919261, 20178671, 12473676
   Note: Dipeptides and tripeptides enter the brush border of the intestinal mucosal cells, where they are hydrolyzed to free amino acids, which are then transported into hepatic portal vein. Peptides entering by transcellular or paracellular mechanisms elicit allergic reactions to food (Robert K. Murray, David A. Bender, Kathleen M. Botham, Peter J. kennelly, Victor W. Rodwell, P. Anthony Weil (2009) 28th edition, Harper's illustrated biochemistry,Mc Graw Hill, page 462). formation and hydrolysis of diglycine is a reversible process (David L. Nelson, Michael M. Cox, Lehniniger principles of biochemist

540. transport of L-Cystine into the cell in exchange for L-Alanine by b0,+AT transporter at the apical surfaces of the membranes of small intestine and renal cells.
   L-alanine [cytosol] + L-cystine [extracellular space] → L-alanine [extracellular space] + L-cystine [cytosol]
   Genes: SLC7A9 and SLC3A1
   Evidence: PMID 10958334, 19184091, 18195088, 11546643
   Note: sodium independant antiport transport system, exchanges di-basic amino acids into the cells and neutral amino acids out of the cell. Located on the apical surfaces of transporting epithelia. Cellular localization being small intestine, kidney (proximal tubule), lung, placenta, brain and thymus. Requires the heterodimerization with rBAT glycoprotein. (PMID: 10958334).

541. Y+LAT2 Utilized transport
   Sodium [extracellular space] + L-alanine [extracellular space] + L-histidine [cytosol] → Sodium [cytosol] + L-alanine [cytosol] + L-histidine [extracellular space]
   Genes: SLC7A6
   Evidence: PMID 14770309, 14770310

542. transport of L-Ornithine into the cell in exchange for L-Alanine by b0,+AT transporter at the apical surfaces of the membranes of small intestine and renal cells.
   L-alanine [cytosol] + Ornithine [extracellular space] → Ornithine [cytosol] + L-alanine [extracellular space]
   Genes: SLC7A9 and SLC3A1
   Evidence: PMID 10958334, 19184091, 18195088, 11546643
   Note: sodium independant antiport transport system, exchanges di-basic amino acids into the cells and neutral amino acids out of the cell. Located on the apical surfaces of transporting epithelia. Cellular localization being small intestine, kidney (proximal tubule), lung, placenta, brain and thymus. Requires the heterodimerization with rBAT glycoprotein. (PMID: 10958334).

543. Y+LAT2 Utilized transport
   Sodium [extracellular space] + L-alanine [extracellular space] + L-citrulline [cytosol] → Sodium [cytosol] + L-alanine [cytosol] + L-citrulline [extracellular space]
   Genes: SLC7A6
   Evidence: PMID 14770309, 14770310

544. transport of alanine via PAT4
   L-alanine [extracellular space] ⇌ L-alanine [cytosol]
   Genes: SLC36A4

545. L-alanine reversible transport via proton symport
   proton [extracellular space] + L-alanine [extracellular space] ⇌ proton [cytosol] + L-alanine [cytosol]
   Genes: SLC36A2 or SLC36A1

546. Amino Acid-Polyamine-Organocation (APC) TCDB:2.A.3.3.2
   L-citrulline [cytosol] ⇌ L-citrulline [extracellular space]
   Genes: SLC7A2
   Evidence: PMID 10049700, 10072483, 10391915, 10574970, 11004451, 11311135, 11389679, 11557028, 11564694, 11742812, 11827462, 12117417, 12824232, 12883891, 14574404, 14770310, 15465786, 16082501, 16288981, 17466261, 1904693, 4424190, 6432599, 7690540, 7718542, 9751058, 9759917, 9868191

547. Amino Acid-Polyamine-Organocation (APC) TCDB:2.A.3.8.15
   L-citrulline [cytosol] + Ornithine [extracellular space] ⇌ Ornithine [cytosol] + L-citrulline [extracellular space]
   Genes: SLC7A9
   Evidence: PMID 14770309, 14770310

548. Y+LAT2 Utilized transport
   L-lysinium(1+) [extracellular space] + L-citrulline [cytosol] ⇌ L-lysinium(1+) [cytosol] + L-citrulline [extracellular space]
   Genes: SLC7A6
   Evidence: PMID 14770309, 14770310

549. Y+LAT2 Utilized transport
   L-argininium(1+) [extracellular space] + L-citrulline [cytosol] ⇌ L-argininium(1+) [cytosol] + L-citrulline [extracellular space]
   Genes: SLC7A6
   Evidence: PMID 14770309, 14770310

550. Y+LAT2 Utilized transport
   Ornithine [cytosol] + L-argininium(1+) [extracellular space] ⇌ L-argininium(1+) [cytosol] + Ornithine [extracellular space]
   Genes: SLC7A6
   Evidence: PMID 14770309, 14770310

551. Y+LAT2 Utilized transport
   L-argininium(1+) [extracellular space] + L-histidine [cytosol] ⇌ L-argininium(1+) [cytosol] + L-histidine [extracellular space]
   Genes: SLC7A6
   Evidence: PMID 14770309, 14770310

552. Y+LAT2 Utilized transport
   Sodium [extracellular space] + Glycine [extracellular space] + L-argininium(1+) [cytosol] → Sodium [cytosol] + Glycine [cytosol] + L-argininium(1+) [extracellular space]
   Genes: SLC7A6
   Evidence: PMID 14770309, 14770310

553. Arginine/Lysine exchanger (Arg in)
   L-lysinium(1+) [cytosol] + L-argininium(1+) [extracellular space] → L-argininium(1+) [cytosol] + L-lysinium(1+) [extracellular space]
   Genes: SLC7A6 and SLC3A2
   Evidence: PMID 14770310
   Note: SAB  see PMID 14770310

554. Y+LAT2 Utilized transport
   Sodium [extracellular space] + L-glutamine [extracellular space] + L-argininium(1+) [cytosol] → Sodium [cytosol] + L-glutamine [cytosol] + L-argininium(1+) [extracellular space]
   Genes: SLC7A6
   Evidence: PMID 14770309, 14770310

555. L-arginine transport in via sodium symport
   Sodium [extracellular space] + L-argininium(1+) [extracellular space] → Sodium [cytosol] + L-argininium(1+) [cytosol]
   Genes: SLC6A14
   Evidence: PMID 11133652, 12719981

556. Y+LAT2 Utilized transport
   Sodium [extracellular space] + L-serine [extracellular space] + L-argininium(1+) [cytosol] → Sodium [cytosol] + L-serine [cytosol] + L-argininium(1+) [extracellular space]
   Genes: SLC7A6
   Evidence: PMID 14770309, 14770310

557. Amino Acid-Polyamine-Organocation (APC) TCDB:2.A.3.8.15
   Glycine [cytosol] + L-argininium(1+) [extracellular space] → Glycine [extracellular space] + L-argininium(1+) [cytosol]
   Genes: SLC7A9
   Evidence: PMID 14770309, 14770310

558. Y+LAT2 Utilized transport
   Sodium [extracellular space] + L-argininium(1+) [cytosol] + L-methionine [extracellular space] → Sodium [cytosol] + L-argininium(1+) [extracellular space] + L-methionine [cytosol]
   Genes: SLC7A6
   Evidence: PMID 14770309, 14770310

559. Amino Acid-Polyamine-Organocation (APC) TCDB:2.A.3.8.15
   L-glutamine [cytosol] + L-argininium(1+) [extracellular space] → L-glutamine [extracellular space] + L-argininium(1+) [cytosol]
   Genes: SLC7A9
   Evidence: PMID 14770309, 14770310

560. Y+LAT2 Utilized transport
   Sodium [extracellular space] + L-argininium(1+) [cytosol] + L-tryptophan [extracellular space] → Sodium [cytosol] + L-argininium(1+) [extracellular space] + L-tryptophan [cytosol]
   Genes: SLC7A6
   Evidence: PMID 14770309, 14770310

561. Amino Acid-Polyamine-Organocation (APC) TCDB:2.A.3.8.15
   L-serine [cytosol] + L-argininium(1+) [extracellular space] → L-serine [extracellular space] + L-argininium(1+) [cytosol]
   Genes: SLC7A9
   Evidence: PMID 14770309, 14770310

562. Y+LAT2 Utilized transport
   Sodium [extracellular space] + L-argininium(1+) [cytosol] + L-phenylalanine [extracellular space] → Sodium [cytosol] + L-argininium(1+) [extracellular space] + L-phenylalanine [cytosol]
   Genes: SLC7A6
   Evidence: PMID 14770309, 14770310

563. Amino Acid-Polyamine-Organocation (APC) TCDB:2.A.3.8.15
   L-argininium(1+) [extracellular space] + L-methionine [cytosol] → L-argininium(1+) [cytosol] + L-methionine [extracellular space]
   Genes: SLC7A9
   Evidence: PMID 14770309, 14770310

564. Y+LAT2 Utilized transport
   Sodium [extracellular space] + L-argininium(1+) [cytosol] + L-tyrosine [extracellular space] → Sodium [cytosol] + L-argininium(1+) [extracellular space] + L-tyrosine [cytosol]
   Genes: SLC7A6
   Evidence: PMID 14770309, 14770310

565. Amino Acid-Polyamine-Organocation (APC) TCDB:2.A.3.8.15
   L-argininium(1+) [extracellular space] + L-tryptophan [cytosol] → L-argininium(1+) [cytosol] + L-tryptophan [extracellular space]
   Genes: SLC7A9
   Evidence: PMID 14770309, 14770310

566. Y+LAT2 Utilized transport
   Sodium [extracellular space] + L-cysteine [extracellular space] + L-argininium(1+) [cytosol] → Sodium [cytosol] + L-cysteine [cytosol] + L-argininium(1+) [extracellular space]
   Genes: SLC7A6
   Evidence: PMID 14770309, 14770310

567. Amino Acid-Polyamine-Organocation (APC) TCDB:2.A.3.8.15
   L-argininium(1+) [extracellular space] + L-phenylalanine [cytosol] → L-argininium(1+) [cytosol] + L-phenylalanine [extracellular space]
   Genes: SLC7A9
   Evidence: PMID 14770309, 14770310

568. Y+LAT2 Utilized transport
   Sodium [extracellular space] + L-argininium(1+) [cytosol] + L-leucine [extracellular space] → Sodium [cytosol] + L-argininium(1+) [extracellular space] + L-leucine [cytosol]
   Genes: SLC7A6
   Evidence: PMID 14770309, 14770310

569. Amino Acid-Polyamine-Organocation (APC) TCDB:2.A.3.8.15
   L-argininium(1+) [extracellular space] + L-tyrosine [cytosol] → L-argininium(1+) [cytosol] + L-tyrosine [extracellular space]
   Genes: SLC7A9
   Evidence: PMID 14770309, 14770310

570. Y+LAT2 Utilized transport
   Sodium [extracellular space] + L-argininium(1+) [cytosol] + L-proline [extracellular space] → Sodium [cytosol] + L-argininium(1+) [extracellular space] + L-proline [cytosol]
   Genes: SLC7A6
   Evidence: PMID 14770309, 14770310

571. Amino Acid-Polyamine-Organocation (APC) TCDB:2.A.3.8.15
   L-cysteine [cytosol] + L-argininium(1+) [extracellular space] → L-cysteine [extracellular space] + L-argininium(1+) [cytosol]
   Genes: SLC7A9
   Evidence: PMID 14770309, 14770310

572. Y+LAT2 Utilized transport
   Sodium [extracellular space] + L-asparagine [extracellular space] + L-argininium(1+) [cytosol] → Sodium [cytosol] + L-asparagine [cytosol] + L-argininium(1+) [extracellular space]
   Genes: SLC7A6
   Evidence: PMID 14770309, 14770310

573. Amino Acid-Polyamine-Organocation (APC) TCDB:2.A.3.8.15
   L-argininium(1+) [extracellular space] + L-leucine [cytosol] → L-argininium(1+) [cytosol] + L-leucine [extracellular space]
   Genes: SLC7A9
   Evidence: PMID 14770309, 14770310

574. Y+LAT2 Utilized transport
   Sodium [extracellular space] + L-argininium(1+) [cytosol] + L-valine [extracellular space] → Sodium [cytosol] + L-argininium(1+) [extracellular space] + L-valine [cytosol]
   Genes: SLC7A6
   Evidence: PMID 14770309, 14770310

575. Amino Acid-Polyamine-Organocation (APC) TCDB:2.A.3.8.15
   L-argininium(1+) [extracellular space] + L-proline [cytosol] → L-argininium(1+) [cytosol] + L-proline [extracellular space]
   Genes: SLC7A9
   Evidence: PMID 14770309, 14770310

576. Y+LAT2 Utilized transport
   Sodium [extracellular space] + L-threonine [extracellular space] + L-argininium(1+) [cytosol] → Sodium [cytosol] + L-threonine [cytosol] + L-argininium(1+) [extracellular space]
   Genes: SLC7A6
   Evidence: PMID 14770309, 14770310

577. Amino Acid-Polyamine-Organocation (APC) TCDB:2.A.3.8.15
   L-asparagine [cytosol] + L-argininium(1+) [extracellular space] → L-asparagine [extracellular space] + L-argininium(1+) [cytosol]
   Genes: SLC7A9
   Evidence: PMID 14770309, 14770310

578. Y+LAT2 Utilized transport
   Sodium [extracellular space] + L-argininium(1+) [cytosol] + L-homoserine [extracellular space] → Sodium [cytosol] + L-argininium(1+) [extracellular space] + L-homoserine [cytosol]
   Genes: SLC7A6
   Evidence: PMID 14770309, 14770310

579. Amino Acid-Polyamine-Organocation (APC) TCDB:2.A.3.8.15
   L-argininium(1+) [extracellular space] + L-valine [cytosol] → L-argininium(1+) [cytosol] + L-valine [extracellular space]
   Genes: SLC7A9
   Evidence: PMID 14770309, 14770310

580. Y+LAT2 Utilized transport
   Sodium [extracellular space] + L-argininium(1+) [cytosol] + L-isoleucine [extracellular space] → Sodium [cytosol] + L-argininium(1+) [extracellular space] + L-isoleucine [cytosol]
   Genes: SLC7A6
   Evidence: PMID 14770309, 14770310

581. Amino Acid-Polyamine-Organocation (APC) TCDB:2.A.3.8.15
   L-threonine [cytosol] + L-argininium(1+) [extracellular space] → L-threonine [extracellular space] + L-argininium(1+) [cytosol]
   Genes: SLC7A9
   Evidence: PMID 14770309, 14770310

582. transport of Alanine by y+LAT1 or y+LAT2 with co-transporter of h in small intestine and kidney
   proton [extracellular space] + L-alanine [extracellular space] + L-argininium(1+) [cytosol] → proton [cytosol] + L-alanine [cytosol] + L-argininium(1+) [extracellular space]
   Genes: (SLC7A7 or SLC7A6) and (SLC3A2)
   Evidence: PMID 11546643, 18195088
   Note: y+LAT1 and y+LAT2 transporters requires CD98 for sequesterization to the plasma membrane. Acts as an amino acid exchanger, with influx of neutral aminoa acids and efflux of cationic amino acid, requires Na+ for optimal activity. Can also operate with H+ in absence of Na+ (PMID: 11546643).

583. Amino Acid-Polyamine-Organocation (APC) TCDB:2.A.3.8.15
   L-argininium(1+) [extracellular space] + L-homoserine [cytosol] → L-argininium(1+) [cytosol] + L-homoserine [extracellular space]
   Genes: SLC7A9
   Evidence: PMID 14770309, 14770310

584. transport of Glutamine by y+LAT1 or y+LAT2 with co-transporter of h in small intestine and kidney
   proton [extracellular space] + L-glutamine [extracellular space] + L-argininium(1+) [cytosol] → proton [cytosol] + L-glutamine [cytosol] + L-argininium(1+) [extracellular space]
   Genes: (SLC7A7 or SLC7A6) and (SLC3A2)
   Evidence: PMID 11546643, 18195088
   Note: y+LAT1 and y+LAT2 transporters requires CD98 for sequesterization to the plasma membrane. Acts as an amino acid exchanger, with influx of neutral aminoa acids and efflux of cationic amino acid, requires Na+ for optimal activity. Can also operate with H+ in absence of Na+ (PMID: 11546643).

585. Amino Acid-Polyamine-Organocation (APC) TCDB:2.A.3.8.15
   L-argininium(1+) [extracellular space] + L-isoleucine [cytosol] → L-argininium(1+) [cytosol] + L-isoleucine [extracellular space]
   Genes: SLC7A9
   Evidence: PMID 14770309, 14770310

586. Transport of L-Histidine by y+LAT1 or y+LAT2 transporters in small intestine and kidney
   Sodium [extracellular space] + L-argininium(1+) [cytosol] + L-histidine [extracellular space] → Sodium [cytosol] + L-argininium(1+) [extracellular space] + L-histidine [cytosol]
   Genes: (SLC7A7 or SLC7A6) and (SLC3A2)
   Evidence: PMID 11546643, 18195088
   Note: y+LAT1 and y+LAT2 transporters requires CD98 for sequesterization to the plasma membrane. Acts as an amino acid exchanger, with influx of neutral aminoa acids and efflux of cationic amino acid, requires Na+ for optimal activity. Can also operate with H+ in absence of Na+ (PMID: 11546643).

587. transport of L-Arginine into the intestinal cells by ATB0 transporter
   2 Sodium [extracellular space] + L-argininium(1+) [extracellular space] + Chloride [extracellular space] → 2 Sodium [cytosol] + L-argininium(1+) [cytosol] + Chloride [cytosol]
   Genes: SLC6A14
   Evidence: PMID 18195088
   Note: ATB0 is both sodium and chloride coupled, with reaction stoichiometry 2Na+:1cl:1amino acid. The transporter is localted in the intestine, has a broad substrate specificity (both neutral and cationic amino acids), but is not involved in the transport of aspartate, glutamate and proline (PMID:18195088).

588. Transport of Histidine by y+LAT1 or y+LAT2 with co-transporter of h in small intestine and kidney
   proton [extracellular space] + L-argininium(1+) [cytosol] + L-histidine [extracellular space] → proton [cytosol] + L-argininium(1+) [extracellular space] + L-histidine [cytosol]
   Genes: (SLC7A7 or SLC7A6) and (SLC3A2)
   Evidence: PMID 11546643, 18195088
   Note: y+LAT1 and y+LAT2 transporters requires CD98 for sequesterization to the plasma membrane. Acts as an amino acid exchanger, with influx of neutral aminoa acids and efflux of cationic amino acid, requires Na+ for optimal activity. Can also operate with H+ in absence of Na+ (PMID: 11546643).

589. arginine transport by B0AT3
   Sodium [extracellular space] + L-argininium(1+) [extracellular space] + Chloride [extracellular space] → Sodium [cytosol] + L-argininium(1+) [cytosol] + Chloride [cytosol]
   Genes: SLC6A18 and CLTRN

590. transport of Leucine by y+LAT1 or y+LAT2 with co-transporter of h in small intestine and kidney
   proton [extracellular space] + L-argininium(1+) [cytosol] + L-leucine [extracellular space] → proton [cytosol] + L-argininium(1+) [extracellular space] + L-leucine [cytosol]
   Genes: (SLC7A7 or SLC7A6) and (SLC3A2)
   Evidence: PMID 11546643, 18195088
   Note: y+LAT1 and y+LAT2 transporters requires CD98 for sequesterization to the plasma membrane. Acts as an amino acid exchanger, with influx of neutral aminoa acids and efflux of cationic amino acid, requires Na+ for optimal activity. Can also operate with H+ in absence of Na+ (PMID: 11546643).

591. L-leucine transport via diffusion (extracellular to cytosol)
   L-leucine [extracellular space] ⇌ L-leucine [cytosol]
   Genes: (SLC43A1) or (SLC43A2)
   Evidence: PMID 12930836, 14624363, 15659399

592. Methionine/Leucine exchange (Met in)
   L-methionine [extracellular space] + L-leucine [cytosol] → L-methionine [cytosol] + L-leucine [extracellular space]
   Genes: SLC3A2 and SLC7A5
   Evidence: PMID 14770310
   Note: SAB  see PMID 14770310

593. L-leucine transport in via sodium symport
   Sodium [extracellular space] + L-leucine [extracellular space] → Sodium [cytosol] + L-leucine [cytosol]
   Genes: (SLC38A1) or (SLC7A3) or (SLC3A2) or (SLC7A2) or (SLC7A1) or (SLC6A14) or (SLC38A4) or ((SLC6A19) and (CLTRN or ACE2))
   Evidence: PMID 10391915, 10891391, 11325958, 11342143, 11414754, 11591158, 11891586, 12049641, 1348489, 1376926, 14770310, 7534987, 8954799

594. Amino Acid-Polyamine-Organocation (APC) TCDB:2.A.3.8.1
   Glycine [extracellular space] + L-leucine [cytosol] ⇌ Glycine [cytosol] + L-leucine [extracellular space]
   Genes: SLC7A5
   Evidence: PMID 14770309, 14770310

595. D-alanine/glycine reversible exchange
   D-alanine [extracellular space] + Glycine [cytosol] ⇌ D-alanine [cytosol] + Glycine [extracellular space]
   Genes: (SLC7A10) and (SLC3A2)
   Evidence: PMID 10734121, 10863037, 14770310

596. L-alanine/glutamine reversible exchange
   D-alanine [extracellular space] + L-glutamine [cytosol] ⇌ D-alanine [cytosol] + L-glutamine [extracellular space]
   Genes: (SLC7A10) and (SLC3A2)
   Evidence: PMID 10734121, 10863037, 14770310

597. D-alanine transport via proton symport
   proton [extracellular space] + D-alanine [extracellular space] ⇌ proton [cytosol] + D-alanine [cytosol]
   Genes: SLC36A1
   Evidence: PMID 11390972, 11959859

598. exit of D-alanine from the enterocytes
   D-alanine [cytosol] → D-alanine [extracellular space]
   Note: no specific transporter for exit of D-alanine could be found, so diffusion mechanism is assumed.

599. L-cysteine/L-glutamine reversible exchanger
   L-cysteine [extracellular space] + L-glutamine [cytosol] ⇌ L-cysteine [cytosol] + L-glutamine [extracellular space]
   Genes: (SLC3A2) and (SLC7A10) or (SLC7A5) and (SLC3A2)
   Evidence: PMID 10734121, 10863037, 14770310

600. L-cysteine/L-asparagine Na-dependent exchange (Asn-L in)
   Sodium [extracellular space] + L-asparagine [extracellular space] + L-cysteine [cytosol] → Sodium [cytosol] + L-asparagine [cytosol] + L-cysteine [extracellular space]
   Genes: SLC1A5
   Evidence: PMID 14530974
   Note: SAB  see Kanai and Hediger 2004 (2003), PMID 14530974

601. Asparagine transport (Na, H coupled)
   proton [cytosol] + 2 Sodium [extracellular space] + L-asparagine [extracellular space] ⇌ proton [extracellular space] + 2 Sodium [cytosol] + L-asparagine [cytosol]
   Genes: (SLC38A5) or (SLC38A3)
   Evidence: PMID 10823827, 12845534
   Note: SAB based om PMID 10823827

602. L-cysteine/L-asparagine Na-dependent exchange (Cys-L in)
   Sodium [extracellular space] + L-asparagine [cytosol] + L-cysteine [extracellular space] → Sodium [cytosol] + L-asparagine [extracellular space] + L-cysteine [cytosol]
   Genes: SLC1A5
   Evidence: PMID 14530974
   Note: SAB  see Kanai and Hediger 2004 (2003), PMID 14530974

603. L-glutamine/L-asparagine Na-dependent exchange (Asn-L in)
   Sodium [extracellular space] + L-asparagine [extracellular space] + L-glutamine [cytosol] → Sodium [cytosol] + L-asparagine [cytosol] + L-glutamine [extracellular space]
   Genes: SLC1A5
   Evidence: PMID 14530974
   Note: SAB  see Kanai and Hediger 2004 (2003), PMID 14530974

604. L-glutamine/L-asparagine Na-dependent exchange (Gln-L in)
   Sodium [extracellular space] + L-asparagine [cytosol] + L-glutamine [extracellular space] → Sodium [cytosol] + L-asparagine [extracellular space] + L-glutamine [cytosol]
   Genes: SLC1A5
   Evidence: PMID 14530974
   Note: SAB  see Kanai and Hediger 2004 (2003), PMID 14530974

605. L-serine/L-asparagine Na-dependent exchange (Asn-L in)
   Sodium [extracellular space] + L-asparagine [extracellular space] + L-serine [cytosol] → Sodium [cytosol] + L-asparagine [cytosol] + L-serine [extracellular space]
   Genes: SLC1A5
   Evidence: PMID 14530974
   Note: SAB  see Kanai and Hediger 2004 (2003), PMID 14530974

606. L-serine/L-asparagine Na-dependent exchange (Ser-L in)
   Sodium [extracellular space] + L-asparagine [cytosol] + L-serine [extracellular space] → Sodium [cytosol] + L-asparagine [extracellular space] + L-serine [cytosol]
   Genes: SLC1A5
   Evidence: PMID 14530974
   Note: SAB  see Kanai and Hediger 2004 (2003), PMID 14530974

607. L-asparagine transport in via sodium symport
   Sodium [extracellular space] + L-asparagine [extracellular space] → Sodium [cytosol] + L-asparagine [cytosol]
   Genes: (SLC38A1) or (SLC6A14) or (SLC38A2) or (SLC38A4) or ((SLC6A19) and (CLTRN or ACE2))
   Evidence: PMID 10747860, 10891391, 10930503, 11325958, 11342143, 11414754

608. L-threonine/L-asparagine Na-dependent exchange (Thr-L in)
   Sodium [extracellular space] + L-asparagine [cytosol] + L-threonine [extracellular space] → Sodium [cytosol] + L-asparagine [extracellular space] + L-threonine [cytosol]
   Genes: SLC1A5
   Evidence: PMID 14530974
   Note: SAB  see Kanai and Hediger 2004 (2003), PMID 14530974

609. L-threonine/L-asparagine Na-dependent exchange (Asn-L in)
   Sodium [extracellular space] + L-asparagine [extracellular space] + L-threonine [cytosol] → Sodium [cytosol] + L-asparagine [cytosol] + L-threonine [extracellular space]
   Genes: SLC1A5
   Evidence: PMID 14530974
   Note: SAB  see Kanai and Hediger 2004 (2003), PMID 14530974

610. Amino Acid-Polyamine-Organocation (APC) TCDB:2.A.3.8.1
   L-asparagine [cytosol] + Glycine [extracellular space] ⇌ L-asparagine [extracellular space] + Glycine [cytosol]
   Genes: SLC7A5
   Evidence: PMID 14770309, 14770310

611. Amino Acid-Polyamine-Organocation (APC) TCDB:2.A.3.8.1
   L-asparagine [cytosol] + L-glutamine [extracellular space] ⇌ L-asparagine [extracellular space] + L-glutamine [cytosol]
   Genes: SLC7A5
   Evidence: PMID 14770309, 14770310

612. Amino Acid-Polyamine-Organocation (APC) TCDB:2.A.3.8.1
   L-asparagine [cytosol] + L-serine [extracellular space] ⇌ L-asparagine [extracellular space] + L-serine [cytosol]
   Genes: SLC7A5
   Evidence: PMID 14770309, 14770310

613. Amino Acid-Polyamine-Organocation (APC) TCDB:2.A.3.8.1
   L-asparagine [cytosol] + L-methionine [extracellular space] ⇌ L-asparagine [extracellular space] + L-methionine [cytosol]
   Genes: SLC7A5
   Evidence: PMID 14770309, 14770310

614. Amino Acid-Polyamine-Organocation (APC) TCDB:2.A.3.8.1
   L-asparagine [cytosol] + L-tryptophan [extracellular space] ⇌ L-asparagine [extracellular space] + L-tryptophan [cytosol]
   Genes: SLC7A5
   Evidence: PMID 14770309, 14770310

615. Amino Acid-Polyamine-Organocation (APC) TCDB:2.A.3.8.1
   L-asparagine [cytosol] + L-phenylalanine [extracellular space] ⇌ L-asparagine [extracellular space] + L-phenylalanine [cytosol]
   Genes: SLC7A5
   Evidence: PMID 14770309, 14770310

616. Amino Acid-Polyamine-Organocation (APC) TCDB:2.A.3.8.1
   L-asparagine [cytosol] + L-tyrosine [extracellular space] ⇌ L-asparagine [extracellular space] + L-tyrosine [cytosol]
   Genes: SLC7A5
   Evidence: PMID 14770309, 14770310

617. Amino Acid-Polyamine-Organocation (APC) TCDB:2.A.3.8.1
   L-asparagine [cytosol] + L-cysteine [extracellular space] ⇌ L-asparagine [extracellular space] + L-cysteine [cytosol]
   Genes: SLC7A5
   Evidence: PMID 14770309, 14770310

618. Amino Acid-Polyamine-Organocation (APC) TCDB:2.A.3.8.1
   L-asparagine [cytosol] + L-leucine [extracellular space] ⇌ L-asparagine [extracellular space] + L-leucine [cytosol]
   Genes: SLC7A5
   Evidence: PMID 14770309, 14770310

619. Amino Acid-Polyamine-Organocation (APC) TCDB:2.A.3.8.1
   L-asparagine [cytosol] + L-proline [extracellular space] ⇌ L-asparagine [extracellular space] + L-proline [cytosol]
   Genes: SLC7A5
   Evidence: PMID 14770309, 14770310

620. Amino Acid-Polyamine-Organocation (APC) TCDB:2.A.3.8.1
   L-asparagine [extracellular space] + L-valine [cytosol] ⇌ L-asparagine [cytosol] + L-valine [extracellular space]
   Genes: SLC7A5
   Evidence: PMID 14770309, 14770310

621. Amino Acid-Polyamine-Organocation (APC) TCDB:2.A.3.8.1
   L-asparagine [extracellular space] + L-threonine [cytosol] ⇌ L-asparagine [cytosol] + L-threonine [extracellular space]
   Genes: SLC7A5
   Evidence: PMID 14770309, 14770310

622. Amino Acid-Polyamine-Organocation (APC) TCDB:2.A.3.8.1
   L-asparagine [extracellular space] + L-homoserine [cytosol] ⇌ L-asparagine [cytosol] + L-homoserine [extracellular space]
   Genes: SLC7A5
   Evidence: PMID 14770309, 14770310

623. Amino Acid-Polyamine-Organocation (APC) TCDB:2.A.3.8.1
   L-asparagine [extracellular space] + L-isoleucine [cytosol] ⇌ L-asparagine [cytosol] + L-isoleucine [extracellular space]
   Genes: SLC7A5
   Evidence: PMID 14770309, 14770310

624. Y+LAT2 Utilized transport
   Sodium [extracellular space] + L-asparagine [cytosol] + Glycine [extracellular space] → Sodium [cytosol] + L-asparagine [extracellular space] + Glycine [cytosol]
   Genes: SLC7A6
   Evidence: PMID 14770309, 14770310

625. Y+LAT2 Utilized transport
   Sodium [extracellular space] + L-asparagine [extracellular space] + Glycine [cytosol] → Sodium [cytosol] + L-asparagine [cytosol] + Glycine [extracellular space]
   Genes: SLC7A6
   Evidence: PMID 14770309, 14770310

626. Y+LAT2 Utilized transport
   Sodium [extracellular space] + L-asparagine [cytosol] + L-methionine [extracellular space] → Sodium [cytosol] + L-asparagine [extracellular space] + L-methionine [cytosol]
   Genes: SLC7A6
   Evidence: PMID 14770309, 14770310

627. Y+LAT2 Utilized transport
   Sodium [extracellular space] + L-asparagine [extracellular space] + L-methionine [cytosol] → Sodium [cytosol] + L-asparagine [cytosol] + L-methionine [extracellular space]
   Genes: SLC7A6
   Evidence: PMID 14770309, 14770310

628. Y+LAT2 Utilized transport
   Sodium [extracellular space] + L-asparagine [cytosol] + L-tryptophan [extracellular space] → Sodium [cytosol] + L-asparagine [extracellular space] + L-tryptophan [cytosol]
   Genes: SLC7A6
   Evidence: PMID 14770309, 14770310

629. Y+LAT2 Utilized transport
   Sodium [extracellular space] + L-asparagine [extracellular space] + L-tryptophan [cytosol] → Sodium [cytosol] + L-asparagine [cytosol] + L-tryptophan [extracellular space]
   Genes: SLC7A6
   Evidence: PMID 14770309, 14770310

630. Y+LAT2 Utilized transport
   Sodium [extracellular space] + L-asparagine [cytosol] + L-phenylalanine [extracellular space] → Sodium [cytosol] + L-asparagine [extracellular space] + L-phenylalanine [cytosol]
   Genes: SLC7A6
   Evidence: PMID 14770309, 14770310

631. Y+LAT2 Utilized transport
   Sodium [extracellular space] + L-asparagine [extracellular space] + L-phenylalanine [cytosol] → Sodium [cytosol] + L-asparagine [cytosol] + L-phenylalanine [extracellular space]
   Genes: SLC7A6
   Evidence: PMID 14770309, 14770310

632. Y+LAT2 Utilized transport
   Sodium [extracellular space] + L-asparagine [cytosol] + L-tyrosine [extracellular space] → Sodium [cytosol] + L-asparagine [extracellular space] + L-tyrosine [cytosol]
   Genes: SLC7A6
   Evidence: PMID 14770309, 14770310

633. Y+LAT2 Utilized transport
   Sodium [extracellular space] + L-asparagine [extracellular space] + L-tyrosine [cytosol] → Sodium [cytosol] + L-asparagine [cytosol] + L-tyrosine [extracellular space]
   Genes: SLC7A6
   Evidence: PMID 14770309, 14770310

634. Y+LAT2 Utilized transport
   Sodium [extracellular space] + L-asparagine [cytosol] + L-leucine [extracellular space] → Sodium [cytosol] + L-asparagine [extracellular space] + L-leucine [cytosol]
   Genes: SLC7A6
   Evidence: PMID 14770309, 14770310

635. Y+LAT2 Utilized transport
   Sodium [extracellular space] + L-asparagine [extracellular space] + L-leucine [cytosol] → Sodium [cytosol] + L-asparagine [cytosol] + L-leucine [extracellular space]
   Genes: SLC7A6
   Evidence: PMID 14770309, 14770310

636. Y+LAT2 Utilized transport
   Sodium [extracellular space] + L-asparagine [cytosol] + L-proline [extracellular space] → Sodium [cytosol] + L-asparagine [extracellular space] + L-proline [cytosol]
   Genes: SLC7A6
   Evidence: PMID 14770309, 14770310

637. Y+LAT2 Utilized transport
   Sodium [extracellular space] + L-asparagine [extracellular space] + L-proline [cytosol] → Sodium [cytosol] + L-asparagine [cytosol] + L-proline [extracellular space]
   Genes: SLC7A6
   Evidence: PMID 14770309, 14770310

638. Y+LAT2 Utilized transport
   Sodium [extracellular space] + L-asparagine [cytosol] + L-valine [extracellular space] → Sodium [cytosol] + L-asparagine [extracellular space] + L-valine [cytosol]
   Genes: SLC7A6
   Evidence: PMID 14770309, 14770310

639. Y+LAT2 Utilized transport
   Sodium [extracellular space] + L-asparagine [extracellular space] + L-valine [cytosol] → Sodium [cytosol] + L-asparagine [cytosol] + L-valine [extracellular space]
   Genes: SLC7A6
   Evidence: PMID 14770309, 14770310

640. Y+LAT2 Utilized transport
   Sodium [extracellular space] + L-asparagine [cytosol] + L-homoserine [extracellular space] → Sodium [cytosol] + L-asparagine [extracellular space] + L-homoserine [cytosol]
   Genes: SLC7A6
   Evidence: PMID 14770309, 14770310

641. Y+LAT2 Utilized transport
   Sodium [extracellular space] + L-asparagine [extracellular space] + L-homoserine [cytosol] → Sodium [cytosol] + L-asparagine [cytosol] + L-homoserine [extracellular space]
   Genes: SLC7A6
   Evidence: PMID 14770309, 14770310

642. Y+LAT2 Utilized transport
   Sodium [extracellular space] + L-asparagine [cytosol] + L-isoleucine [extracellular space] → Sodium [cytosol] + L-asparagine [extracellular space] + L-isoleucine [cytosol]
   Genes: SLC7A6
   Evidence: PMID 14770309, 14770310

643. Y+LAT2 Utilized transport
   Sodium [extracellular space] + L-asparagine [extracellular space] + L-isoleucine [cytosol] → Sodium [cytosol] + L-asparagine [cytosol] + L-isoleucine [extracellular space]
   Genes: SLC7A6
   Evidence: PMID 14770309, 14770310

644. Amino Acid-Polyamine-Organocation (APC) TCDB:2.A.3.8.15
   L-asparagine [cytosol] + L-lysinium(1+) [extracellular space] → L-asparagine [extracellular space] + L-lysinium(1+) [cytosol]
   Genes: SLC7A9
   Evidence: PMID 14770309, 14770310

Subsystem: Transport, extracellular